SRR9220019.asm1 (Gibbons-Lab/2021_microbiome_course_data): Glutathione metabolism
Organism: an organism or community that the file does not name
3 reactions and 4 genes.
The model file names no subsystems; reactions are grouped by the subsystem or pathway that their identifiers have in BiGG, VMH, KEGG or MetaCyc, so a group may be only a fragment of its pathway.

1. Glutathione peroxidase, EC 1.11.1.9
   2 Reduced glutathione + Hydrogen peroxide -> Oxidized glutathione + 2 H2O  (extracellular space)
   Genes: k141_37_259

2. Glutathione peridoxase, EC 1.11.1.9
   2 Reduced glutathione + Hydrogen peroxide -> Oxidized glutathione + 2 H2O  (cytosol)
   Genes: k141_29_47 or k141_37_259 or k141_37_315

3. Glutathione hydralase (periplasmic), EC 3.4.19.13
   Reduced glutathione + H2O -> Cys Gly + L-Glutamate  (cytosol)
   Genes: k141_23_89

Genes: k141_37_259, k141_29_47, k141_37_315, k141_23_89